One subsystem of AGORA2 Escherichia coli KTE107, a genome-scale metabolic model of Escherichia coli KTE107, version 2.01: 1155 reactions (part 3 of 6).

453. Etravarine Dihydroxylated (M4, M5, M6) diffusion extracellular to periplasm
   Etravarine Dihydroxylated (M4, M5, M6) [extracellular space] ⇌ Etravarine Dihydroxylated (M4, M5, M6) [periplasm]

454. Dihydroxyvoriconazole Glucuronide diffusion extracellular to periplasm
   Dihydroxyvoriconazole Glucuronide [extracellular space] ⇌ Dihydroxyvoriconazole Glucuronide [periplasm]

455. Glucuronate transport in via proton symport Dihydroxyvoriconazole Glucuronide, periplasmatic
   Dihydroxyvoriconazole Glucuronide [periplasm] + proton [periplasm] → Dihydroxyvoriconazole Glucuronide [cytosol] + proton [cytosol]

456. beta-glucuronidase reaction product export Dihydroxyvoriconazole, periplasmatic
   Dihydroxyvoriconazole [cytosol] → Dihydroxyvoriconazole [periplasm]

457. Dihydroxyvoriconazole diffusion extracellular to periplasm
   Dihydroxyvoriconazole [extracellular space] ⇌ Dihydroxyvoriconazole [periplasm]

458. 2-deoxy-D-ribose diffusion extracellular to periplasm
   2-deoxy-D-ribose [extracellular space] ⇌ 2-deoxy-D-ribose [periplasm]

459. Deoxyribose transport via ABC system, periplasmatic
   ATP [cytosol] + 2-deoxy-D-ribose [periplasm] + Water [cytosol] → ADP [cytosol] + 2-deoxy-D-ribose [cytosol] + proton [cytosol] + hydrogenphosphate [cytosol]

460. Deoxyuridine diffusion extracellular to periplasm
   Deoxyuridine [extracellular space] ⇌ Deoxyuridine [periplasm]

461. deoxyuridine transport in via proton symport, periplasmatic
   Deoxyuridine [periplasm] + proton [periplasm] → Deoxyuridine [cytosol] + proton [cytosol]

462. Dextrorphan O-Glucuronide diffusion extracellular to periplasm
   Dextrorphan O-Glucuronide [extracellular space] ⇌ Dextrorphan O-Glucuronide [periplasm]

463. Glucuronate transport in via proton symport Dextrorphan O-Glucuronide, periplasmatic
   Dextrorphan O-Glucuronide [periplasm] + proton [periplasm] → Dextrorphan O-Glucuronide [cytosol] + proton [cytosol]

464. beta-glucuronidase reaction product export Dextrorphan, periplasmatic
   Dextrorphan [cytosol] → Dextrorphan [periplasm]

465. Dextrorphan diffusion extracellular to periplasm
   Dextrorphan [extracellular space] ⇌ Dextrorphan [periplasm]

466. Efavirenz Glucuronide diffusion extracellular to periplasm
   Efavirenz Glucuronide [extracellular space] ⇌ Efavirenz Glucuronide [periplasm]

467. Glucuronate transport in via proton symport Efavirenz Glucuronide, periplasmatic
   Efavirenz Glucuronide [periplasm] + proton [periplasm] → Efavirenz Glucuronide [cytosol] + proton [cytosol]

468. beta-glucuronidase reaction product export Efavirenz, periplasmatic
   Efavirenz [cytosol] → Efavirenz [periplasm]

469. Efavirenz diffusion extracellular to periplasm
   Efavirenz [extracellular space] ⇌ Efavirenz [periplasm]

470. Eltrombopag Glucuronide (M2) diffusion extracellular to periplasm
   Eltrombopag Glucuronide (M2) [extracellular space] ⇌ Eltrombopag Glucuronide (M2) [periplasm]

471. Glucuronate transport in via proton symport Eltrombopag Glucuronide (M2), periplasmatic
   Eltrombopag Glucuronide (M2) [periplasm] + proton [periplasm] → Eltrombopag Glucuronide (M2) [cytosol] + proton [cytosol]

472. Eltrombopag M3 (Glucuronide Conjugate) diffusion extracellular to periplasm
   Eltrombopag M3 (Glucuronide Conjugate) [extracellular space] ⇌ Eltrombopag M3 (Glucuronide Conjugate) [periplasm]

473. Glucuronate transport in via proton symport Eltrombopag M3 (Glucuronide Conjugate), periplasmatic
   Eltrombopag M3 (Glucuronide Conjugate) [periplasm] + proton [periplasm] → Eltrombopag M3 (Glucuronide Conjugate) [cytosol] + proton [cytosol]

474. Eltrombopag M4 (Glucuronide Conjugate) diffusion extracellular to periplasm
   Eltrombopag M4 (Glucuronide Conjugate) [extracellular space] ⇌ Eltrombopag M4 (Glucuronide Conjugate) [periplasm]

475. Glucuronate transport in via proton symport Eltrombopag M4 (Glucuronide Conjugate), periplasmatic
   Eltrombopag M4 (Glucuronide Conjugate) [periplasm] + proton [periplasm] → Eltrombopag M4 (Glucuronide Conjugate) [cytosol] + proton [cytosol]

476. beta-glucuronidase reaction product export Eltrombopag, periplasmatic
   Eltrombopag [cytosol] → Eltrombopag [periplasm]

477. Eltrombopag diffusion extracellular to periplasm
   Eltrombopag [extracellular space] ⇌ Eltrombopag [periplasm]

478. 17beta-estradiol 3-glucosiduronic acid diffusion extracellular to periplasm
   17beta-estradiol 3-glucosiduronic acid [extracellular space] ⇌ 17beta-estradiol 3-glucosiduronic acid [periplasm]

479. Glucuronate transport in via proton symport estradiol-17-glucuronide, periplasmatic
   17beta-estradiol 3-glucosiduronic acid [periplasm] + proton [periplasm] → 17beta-estradiol 3-glucosiduronic acid [cytosol] + proton [cytosol]

480. beta-glucuronidase reaction product export estradiol, periplasmatic
   Estradiol c [cytosol] → Estradiol c [periplasm]

481. estradiol diffusion extracellular to periplasm
   Estradiol c [extracellular space] ⇌ Estradiol c [periplasm]

482. 16-Glucuronide-estriol diffusion extracellular to periplasm
   16-Glucuronide-estriol [extracellular space] ⇌ 16-Glucuronide-estriol [periplasm]

483. Glucuronate transport in via proton symport estriol-16-glucuronide, periplasmatic
   16-Glucuronide-estriol [periplasm] + proton [periplasm] → 16-Glucuronide-estriol [cytosol] + proton [cytosol]

484. beta-glucuronidase reaction product export estriol, periplasmatic
   Estriol c [cytosol] → Estriol c [periplasm]

485. estriol diffusion extracellular to periplasm
   Estriol c [extracellular space] ⇌ Estriol c [periplasm]

486. estrone 3-glucosiduronic acid diffusion extracellular to periplasm
   estrone 3-glucosiduronic acid [extracellular space] ⇌ estrone 3-glucosiduronic acid [periplasm]

487. Glucuronate transport in via proton symport Estrone-3-glucuronide, periplasmatic
   estrone 3-glucosiduronic acid [periplasm] + proton [periplasm] → estrone 3-glucosiduronic acid [cytosol] + proton [cytosol]

488. estrone diffusion extracellular to periplasm
   Estrone cytosol [extracellular space] ⇌ Estrone cytosol [periplasm]

489. beta-glucuronidase reaction product export estrone, periplasmatic
   Estrone cytosol [cytosol] → Estrone cytosol [periplasm]

490. etha[c] diffusion extracellular to periplasm
   Ethanolamine [extracellular space] ⇌ Ethanolamine [periplasm]

491. Ethanolamine transport in via proton symport, periplasmatic
   Ethanolamine [periplasm] + proton [periplasm] → Ethanolamine [cytosol] + proton [cytosol]

492. ethanesulfonate diffusion extracellular to periplasm
   ethanesulfonate [extracellular space] ⇌ ethanesulfonate [periplasm]

493. ethanesulfonate transport via ABC system, periplasmatic
   ATP [cytosol] + ethanesulfonate [periplasm] + Water [cytosol] → ADP [cytosol] + ethanesulfonate [cytosol] + proton [cytosol] + hydrogenphosphate [cytosol]

494. ethanol diffusion extracellular to periplasm
   Ethanol [extracellular space] ⇌ Ethanol [periplasm]

495. ethanol reversible transport via proton symport, periplasmatic
   Ethanol [periplasm] + proton [periplasm] ⇌ Ethanol [cytosol] + proton [cytosol]

496. Ezetimibe Glucuronide diffusion extracellular to periplasm
   Ezetimibe Glucuronide [extracellular space] ⇌ Ezetimibe Glucuronide [periplasm]

497. Glucuronate transport in via proton symport Ezetimibe Glucuronide, periplasmatic
   Ezetimibe Glucuronide [periplasm] + proton [periplasm] → Ezetimibe Glucuronide [cytosol] + proton [cytosol]

498. beta-glucuronidase reaction product export Ezetimibe, periplasmatic
   Ezetimibe [cytosol] → Ezetimibe [periplasm]

499. Ezetimibe diffusion extracellular to periplasm
   Ezetimibe [extracellular space] ⇌ Ezetimibe [periplasm]

500. formaldehyde diffusion extracellular to periplasm
   formaldehyde [extracellular space] ⇌ formaldehyde [periplasm]

501. Free Diffusion, periplasmatic
   formaldehyde [periplasm] ⇌ formaldehyde [cytosol]

502. 5-Fluorocytosine diffusion extracellular to periplasm
   5-Fluorocytosine [extracellular space] ⇌ 5-Fluorocytosine [periplasm]

503. 5-fluorocytosine transport via Faciliated Diffusion, periplasmatic
   5-Fluorocytosine [periplasm] ⇌ 5-Fluorocytosine [cytosol]

504. Fe2+ diffusion extracellular to periplasm
   Fe2+ [extracellular space] ⇌ Fe2+ [periplasm]

505. iron (II) transport via ABC system, periplasmatic
   ATP [cytosol] + Fe2+ [periplasm] + Water [cytosol] → ADP [cytosol] + Fe2+ [cytosol] + proton [cytosol] + hydrogenphosphate [cytosol]

506. Fe3+ diffusion extracellular to periplasm
   Fe3+ [extracellular space] ⇌ Fe3+ [periplasm]

507. iron (III) transport via ABC system, periplasmatic, EC 3.6.3.30
   ATP [cytosol] + Fe3+ [periplasm] + Water [cytosol] → ADP [cytosol] + Fe3+ [cytosol] + proton [cytosol] + hydrogenphosphate [cytosol]

508. iron III transport, periplasmatic
   Fe3+ [periplasm] → Fe3+ [cytosol]

509. Ferrichrome diffusion extracellular to periplasm
   Ferrichrome [extracellular space] ⇌ Ferrichrome [periplasm]

510. Ferrichrome transport via ABC module, periplasmatic, EC 3.6.3.34
   ATP [cytosol] + Ferrichrome [periplasm] + Water [cytosol] → ADP [cytosol] + Ferrichrome [cytosol] + proton [cytosol] + hydrogenphosphate [cytosol]

511. Folate secretion, periplasmatic
   Folate [cytosol] → Folate [periplasm]

512. Folate diffusion extracellular to periplasm
   Folate [extracellular space] ⇌ Folate [periplasm]

513. Formate diffusion extracellular to periplasm
   Formate [extracellular space] ⇌ Formate [periplasm]

514. formate transport in via proton symport, periplasmatic
   Formate [periplasm] + proton [periplasm] ⇌ Formate [cytosol] + proton [cytosol]

515. D-Fructuronate diffusion extracellular to periplasm
   D-Fructuronate [extracellular space] ⇌ D-Fructuronate [periplasm]

516. D-fructuronate transport via proton symport, reversible, periplasmatic
   D-Fructuronate [periplasm] + proton [periplasm] ⇌ D-Fructuronate [cytosol] + proton [cytosol]

517. D-Fructose diffusion extracellular to periplasm
   D-Fructose [extracellular space] ⇌ D-Fructose [periplasm]

518. D-fructose transport via PEP:Pyr PTS, periplasmatic
   D-Fructose [periplasm] + Phosphoenolpyruvate [cytosol] → D-Fructose 1-phosphate [cytosol] + Pyruvate [cytosol]

519. L-Fucose 1-phosphate diffusion extracellular to periplasm
   L-Fucose 1-phosphate [extracellular space] ⇌ L-Fucose 1-phosphate [periplasm]

520. Fucose 1-phosphate transport via phosphate antiport, periplasmatic
   L-Fucose 1-phosphate [periplasm] + 2 hydrogenphosphate [cytosol] ⇌ L-Fucose 1-phosphate [cytosol] + 2 hydrogenphosphate [periplasm]

521. Fumarate diffusion extracellular to periplasm
   Fumarate [extracellular space] ⇌ Fumarate [periplasm]

522. Fumarate transport via proton symport (2 H), periplasmatic
   Fumarate [periplasm] + 2 proton [periplasm] → Fumarate [cytosol] + 2 proton [cytosol]

523. Fumarate transport via diffusion, periplasmatic
   Fumarate [cytosol] ⇌ Fumarate [periplasm]

524. fumarate irreversible transport via symport, periplasmatic
   Fumarate [periplasm] + proton [periplasm] → Fumarate [cytosol] + proton [cytosol]

525. fluvstatin-glucuronide diffusion extracellular to periplasm
   fluvstatin-glucuronide [extracellular space] ⇌ fluvstatin-glucuronide [periplasm]

526. Glucuronate transport in via proton symport fluvstatin-glucuronide, periplasmatic
   fluvstatin-glucuronide [periplasm] + proton [periplasm] → fluvstatin-glucuronide [cytosol] + proton [cytosol]

527. des-isopropyl-dihydro-fluvastatin-tetranor-glucuronide diffusion extracellular to periplasm
   des-isopropyl-dihydro-fluvastatin-tetranor-glucuronide [extracellular space] ⇌ des-isopropyl-dihydro-fluvastatin-tetranor-glucuronide [periplasm]

528. Glucuronate transport in via proton symport des-isopropyl-dihydro-fluvastatin-tetranor-glucuronide, periplasmatic
   des-isopropyl-dihydro-fluvastatin-tetranor-glucuronide [periplasm] + proton [periplasm] → des-isopropyl-dihydro-fluvastatin-tetranor-glucuronide [cytosol] + proton [cytosol]

529. beta-glucuronidase reaction product export des-isopropyl-dihydro-fluvastatin-tetranor, periplasmatic
   des-isopropyl-dihydro-fluvastatin-tetranor [cytosol] → des-isopropyl-dihydro-fluvastatin-tetranor [periplasm]

530. des-isopropyl-dihydro-fluvastatin-tetranor diffusion extracellular to periplasm
   des-isopropyl-dihydro-fluvastatin-tetranor [extracellular space] ⇌ des-isopropyl-dihydro-fluvastatin-tetranor [periplasm]

531. beta-glucuronidase reaction product export fluvastatin, periplasmatic
   fluvastatin [cytosol] → fluvastatin [periplasm]

532. fluvastatin diffusion extracellular to periplasm
   fluvastatin [extracellular space] ⇌ fluvastatin [periplasm]

533. D-Glucose 6-phosphate diffusion extracellular to periplasm
   D-Glucose 6-phosphate [extracellular space] ⇌ D-Glucose 6-phosphate [periplasm]

534. Glucose-6-phosphate transport via phosphate antiport, periplasmatic
   D-Glucose 6-phosphate [periplasm] + 2 hydrogenphosphate [cytosol] → D-Glucose 6-phosphate [cytosol] + 2 hydrogenphosphate [periplasm]

535. D-Galactonate diffusion extracellular to periplasm
   D-Galactonate [extracellular space] ⇌ D-Galactonate [periplasm]

536. D-galactonate transport via proton symport, reversible, periplasmatic
   D-Galactonate [periplasm] + proton [periplasm] ⇌ D-Galactonate [cytosol] + proton [cytosol]

537. D-Galactarate diffusion extracellular to periplasm
   D-Galactarate [extracellular space] ⇌ D-Galactarate [periplasm]

538. galactarate transport in via proton symport, periplasmatic
   D-Galactarate [periplasm] + proton [periplasm] ⇌ D-Galactarate [cytosol] + proton [cytosol]

539. galactitol diffusion extracellular to periplasm
   galactitol [extracellular space] ⇌ galactitol [periplasm]

540. Galactitol transport via PEP:Pyr PTS, periplasmatic
   galactitol [periplasm] + Phosphoenolpyruvate [cytosol] → Galactitol 1-phosphate [cytosol] + Pyruvate [cytosol]

541. galacturonate transport in via proton symport, periplasmatic
   D-Galacturonate [cytosol] + proton [cytosol] ⇌ D-Galacturonate [periplasm] + proton [periplasm]

542. D-Galacturonate diffusion extracellular to periplasm
   D-Galacturonate [extracellular space] ⇌ D-Galacturonate [periplasm]

543. D-Galactose diffusion extracellular to periplasm
   D-Galactose [extracellular space] ⇌ D-Galactose [periplasm]

544. D-galactose transport via ABC system, periplasmatic, EC 3.6.3.17
   ATP [cytosol] + D-Galactose [periplasm] + Water [cytosol] → ADP [cytosol] + D-Galactose [cytosol] + proton [cytosol] + hydrogenphosphate [cytosol]

545. Galactose Transport (Uniport), periplasmatic
   D-Galactose [periplasm] ⇌ D-Galactose [cytosol]

546. D-Galactose Transport via Proton Symport, periplasmatic
   D-Galactose [periplasm] + 2 proton [periplasm] → D-Galactose [cytosol] + 2 proton [cytosol]

547. D-Glucosamine diffusion extracellular to periplasm
   D-Glucosamine [extracellular space] ⇌ D-Glucosamine [periplasm]

548. D-glucosamine transport via PEP:Pyr PTS, periplasmatic
   D-Glucosamine [periplasm] + Phosphoenolpyruvate [cytosol] → D-Glucosamine 6-phosphate [cytosol] + Pyruvate [cytosol]

549. gamma-butyrobetaine transport, periplasmatic
   gamma-butyrobetaine [cytosol] → gamma-butyrobetaine [periplasm]

550. Glycocholate diffusion extracellular to periplasm
   glycocholate [extracellular space] ⇌ glycocholate [periplasm]

551. glucuronide-conjugate of 3-methoxy-acetaminophen diffusion extracellular to periplasm
   glucuronide-conjugate of 3-methoxy-acetaminophen [extracellular space] ⇌ glucuronide-conjugate of 3-methoxy-acetaminophen [periplasm]

552. Glucuronate transport in via proton symport glucuronide-conjugate of 3-methoxy-acetaminophen, periplasmatic
   glucuronide-conjugate of 3-methoxy-acetaminophen [periplasm] + proton [periplasm] → glucuronide-conjugate of 3-methoxy-acetaminophen [cytosol] + proton [cytosol]

553. D-gluconate diffusion extracellular to periplasm
   D-gluconate [extracellular space] ⇌ D-gluconate [periplasm]

554. D-gluconate transport via proton symport, reversible, periplasmatic
   D-gluconate [periplasm] + proton [periplasm] ⇌ D-gluconate [cytosol] + proton [cytosol]

555. D-glucarate(2-) diffusion extracellular to periplasm
   D-glucarate(2-) [extracellular space] ⇌ D-glucarate(2-) [periplasm]

556. glucarate transport in via proton symport, periplasmatic
   D-glucarate(2-) [periplasm] + proton [periplasm] ⇌ D-glucarate(2-) [cytosol] + proton [cytosol]

557. D-glucuronate diffusion extracellular to periplasm
   D-glucuronate [extracellular space] ⇌ D-glucuronate [periplasm]

558. glucuronate transport in via proton symport, periplasmatic
   D-glucuronate [periplasm] + proton [periplasm] ⇌ D-glucuronate [cytosol] + proton [cytosol]

559. D-glucose diffusion extracellular to periplasm
   D-glucose [extracellular space] ⇌ D-glucose [periplasm]

560. D-glucose transport via ABC system, periplasmatic, EC 3.6.3.17
   ATP [cytosol] + D-glucose [periplasm] + Water [cytosol] → ADP [cytosol] + D-glucose [cytosol] + proton [cytosol] + hydrogenphosphate [cytosol]

561. D-glucose transport via PEP:Pyr PTS, periplasmatic
   D-glucose [periplasm] + Phosphoenolpyruvate [cytosol] → D-Glucose 6-phosphate [cytosol] + Pyruvate [cytosol]

562. L-glutamine diffusion extracellular to periplasm
   L-glutamine [extracellular space] ⇌ L-glutamine [periplasm]

563. L-glutamine transport via ABC system, periplasmatic, EC 3.6.3.21
   ATP [cytosol] + L-glutamine [periplasm] + Water [cytosol] → ADP [cytosol] + L-glutamine [cytosol] + proton [cytosol] + hydrogenphosphate [cytosol]

564. L-glutamine reversible transport via proton symport, periplasmatic
   L-glutamine [periplasm] + proton [periplasm] ⇌ L-glutamine [cytosol] + proton [cytosol]

565. Galantamine Glucuronide diffusion extracellular to periplasm
   Galantamine Glucuronide [extracellular space] ⇌ Galantamine Glucuronide [periplasm]

566. Glucuronate transport in via proton symport Galantamine Glucuronide, periplasmatic
   Galantamine Glucuronide [periplasm] + proton [periplasm] → Galantamine Glucuronide [cytosol] + proton [cytosol]

567. beta-glucuronidase reaction product export Galantamine, periplasmatic
   Galantamine [cytosol] → Galantamine [periplasm]

568. Galantamine diffusion extracellular to periplasm
   Galantamine [extracellular space] ⇌ Galantamine [periplasm]

569. L-glutamate diffusion extracellular to periplasm
   L-glutamate [extracellular space] ⇌ L-glutamate [periplasm]

570. L-glutamate transport via ABC system, periplasmatic, EC 3.6.3.21
   ATP [cytosol] + L-glutamate [periplasm] + Water [cytosol] → ADP [cytosol] + L-glutamate [cytosol] + proton [cytosol] + hydrogenphosphate [cytosol]

571. L-glutamate transport in via proton symport, periplasmatic
   L-glutamate [periplasm] + proton [periplasm] → L-glutamate [cytosol] + proton [cytosol]

572. Major Facilitator (Mfs) Tcdb:2.A.18.6.3, periplasmatic
   L-glutamate [periplasm] + Sodium [periplasm] → L-glutamate [cytosol] + Sodium [cytosol]

573. Glycyl-L-asparagine diffusion extracellular to periplasm
   Glycyl-L-asparagine [extracellular space] ⇌ Glycyl-L-asparagine [periplasm]

574. Glycyl-L-asparagine transport via ABC system, periplasmatic
   ATP [cytosol] + Glycyl-L-asparagine [periplasm] + Water [cytosol] → ADP [cytosol] + Glycyl-L-asparagine [cytosol] + proton [cytosol] + hydrogenphosphate [cytosol]

575. Glycyl-L-aspartate diffusion extracellular to periplasm
   Glycyl-L-aspartate [extracellular space] ⇌ Glycyl-L-aspartate [periplasm]

576. Glycyl-L-aspartate transport via ABC system, periplasmatic
   ATP [cytosol] + Glycyl-L-aspartate [periplasm] + Water [cytosol] → ADP [cytosol] + Glycyl-L-aspartate [cytosol] + proton [cytosol] + hydrogenphosphate [cytosol]

577. glycine betaine diffusion extracellular to periplasm
   glycine betaine [extracellular space] ⇌ glycine betaine [periplasm]

578. Glycine betaine transport via ABC system, periplasmatic
   ATP [cytosol] + glycine betaine [periplasm] + Water [cytosol] → ADP [cytosol] + glycine betaine [cytosol] + proton [cytosol] + hydrogenphosphate [cytosol]

579. Glycine betaine transport via proton symport, reversible, periplasmatic
   glycine betaine [periplasm] + proton [periplasm] ⇌ glycine betaine [cytosol] + proton [cytosol]

580. Glycerol 3-phosphate diffusion extracellular to periplasm
   Glycerol 3-phosphate [extracellular space] ⇌ Glycerol 3-phosphate [periplasm]

581. sn-Glycerol 3-phosphate transport via ABC system, periplasmatic, EC 3.6.3.20
   ATP [cytosol] + Glycerol 3-phosphate [periplasm] + Water [cytosol] → ADP [cytosol] + Glycerol 3-phosphate [cytosol] + proton [cytosol] + hydrogenphosphate [cytosol]

582. glycerol-3-phosphate transport in via proton symport irreversible, periplasmatic
   Glycerol 3-phosphate [periplasm] + proton [periplasm] → Glycerol 3-phosphate [cytosol] + proton [cytosol]

583. glycolate diffusion extracellular to periplasm
   glycolate [extracellular space] ⇌ glycolate [periplasm]

584. glycolate transport via proton symport, reversible, periplasmatic
   glycolate [periplasm] + proton [periplasm] ⇌ glycolate [cytosol] + proton [cytosol]

585. Gly-Cys diffusion extracellular to periplasm
   Gly-Cys [extracellular space] ⇌ Gly-Cys [periplasm]

586. Gly-Cys ABC transporter, periplasmatic
   ATP [cytosol] + Gly-Cys [periplasm] + Water [cytosol] → ADP [cytosol] + Gly-Cys [cytosol] + proton [cytosol] + hydrogenphosphate [cytosol]

587. Glycerol diffusion extracellular to periplasm
   Glycerol [extracellular space] ⇌ Glycerol [periplasm]

588. Glycerol Transport via Channel, periplasmatic
   Glycerol [cytosol] ⇌ Glycerol [periplasm]

589. Glycyl-L-glutamine diffusion extracellular to periplasm
   Glycyl-L-glutamine [extracellular space] ⇌ Glycyl-L-glutamine [periplasm]

590. Glycyl-L-glutamine transport via ABC system, periplasmatic
   ATP [cytosol] + Glycyl-L-glutamine [periplasm] + Water [cytosol] → ADP [cytosol] + Glycyl-L-glutamine [cytosol] + proton [cytosol] + hydrogenphosphate [cytosol]

591. Glycyl-L-glutamate diffusion extracellular to periplasm
   Glycyl-L-glutamate [extracellular space] ⇌ Glycyl-L-glutamate [periplasm]

592. Glycyl-L-glutamate transport via ABC system, periplasmatic
   ATP [cytosol] + Glycyl-L-glutamate [periplasm] + Water [cytosol] → ADP [cytosol] + Glycyl-L-glutamate [cytosol] + proton [cytosol] + hydrogenphosphate [cytosol]

593. Glycylleucine diffusion extracellular to periplasm
   Glycylleucine [extracellular space] ⇌ Glycylleucine [periplasm]

594. Transport of Glycylleucine by the Apical Pept1 Amino Acid Transporters, periplasmatic
   Glycylleucine [periplasm] + proton [periplasm] → Glycylleucine [cytosol] + proton [cytosol]

595. Glycyl-L-methionine diffusion extracellular to periplasm
   Glycyl-L-methionine [extracellular space] ⇌ Glycyl-L-methionine [periplasm]

596. Glycyl-L-methionine transport via ABC system, periplasmatic
   ATP [cytosol] + Glycyl-L-methionine [periplasm] + Water [cytosol] → ADP [cytosol] + Glycyl-L-methionine [cytosol] + proton [cytosol] + hydrogenphosphate [cytosol]

597. Glycylphenylalanine diffusion extracellular to periplasm
   Glycylphenylalanine [extracellular space] ⇌ Glycylphenylalanine [periplasm]

598. Glycyl-L-phenylalanine transport via ABC system, periplasmatic
   ATP [cytosol] + Glycylphenylalanine [periplasm] + Water [cytosol] → ADP [cytosol] + Glycylphenylalanine [cytosol] + proton [cytosol] + hydrogenphosphate [cytosol]

599. Glycylproline diffusion extracellular to periplasm
   Glycylproline [extracellular space] ⇌ Glycylproline [periplasm]

600. Glycyl-L-proline transport via ABC system, periplasmatic
   ATP [cytosol] + Glycylproline [periplasm] + Water [cytosol] → ADP [cytosol] + Glycylproline [cytosol] + proton [cytosol] + hydrogenphosphate [cytosol]

601. Glycyl-L-tyrosine diffusion extracellular to periplasm
   Glycyl-L-tyrosine [extracellular space] ⇌ Glycyl-L-tyrosine [periplasm]

602. Glycyl-L-tyrosine transport via ABC system, periplasmatic
   ATP [cytosol] + Glycyl-L-tyrosine [periplasm] + Water [cytosol] → ADP [cytosol] + Glycyl-L-tyrosine [cytosol] + proton [cytosol] + hydrogenphosphate [cytosol]

603. Glycine diffusion extracellular to periplasm
   Glycine [extracellular space] ⇌ Glycine [periplasm]

604. Glycine Reversible Transport via Proton Symport, periplasmatic
   Glycine [periplasm] + proton [periplasm] ⇌ Glycine [cytosol] + proton [cytosol]

605. Gemfibrozil 1-O-Beta-Glucuronide diffusion extracellular to periplasm
   Gemfibrozil 1-O-Beta-Glucuronide [extracellular space] ⇌ Gemfibrozil 1-O-Beta-Glucuronide [periplasm]

606. Glucuronate transport in via proton symport Gemfibrozil 1-O-Beta-Glucuronide, periplasmatic
   Gemfibrozil 1-O-Beta-Glucuronide [periplasm] + proton [periplasm] → Gemfibrozil 1-O-Beta-Glucuronide [cytosol] + proton [cytosol]

607. M3 Glucuronide diffusion extracellular to periplasm
   M3 Glucuronide [extracellular space] ⇌ M3 Glucuronide [periplasm]

608. Glucuronate transport in via proton symport M3 Glucuronide, periplasmatic
   M3 Glucuronide [periplasm] + proton [periplasm] → M3 Glucuronide [cytosol] + proton [cytosol]

609. beta-glucuronidase reaction product export Gemfibrozil M3 (Benzoic Acid Metabolite), periplasmatic
   Gemfibrozil M3 (Benzoic Acid Metabolite) [cytosol] → Gemfibrozil M3 (Benzoic Acid Metabolite) [periplasm]

610. Gemfibrozil M3 (Benzoic Acid Metabolite) diffusion extracellular to periplasm
   Gemfibrozil M3 (Benzoic Acid Metabolite) [extracellular space] ⇌ Gemfibrozil M3 (Benzoic Acid Metabolite) [periplasm]

611. M2 Glucuronide diffusion extracellular to periplasm
   M2 Glucuronide [extracellular space] ⇌ M2 Glucuronide [periplasm]

612. Glucuronate transport in via proton symport M2 Glucuronide, periplasmatic
   M2 Glucuronide [periplasm] + proton [periplasm] → M2 Glucuronide [cytosol] + proton [cytosol]

613. beta-glucuronidase reaction product export Gemfibrozil M2 (Benzyl Alcohol Metabolite), periplasmatic
   Gemfibrozil M2 (Benzyl Alcohol Metabolite) [cytosol] → Gemfibrozil M2 (Benzyl Alcohol Metabolite) [periplasm]

614. Gemfibrozil M2 (Benzyl Alcohol Metabolite) diffusion extracellular to periplasm
   Gemfibrozil M2 (Benzyl Alcohol Metabolite) [extracellular space] ⇌ Gemfibrozil M2 (Benzyl Alcohol Metabolite) [periplasm]

615. M1 Glucuronide diffusion extracellular to periplasm
   M1 Glucuronide [extracellular space] ⇌ M1 Glucuronide [periplasm]

616. Glucuronate transport in via proton symport M1 Glucuronide, periplasmatic
   M1 Glucuronide [periplasm] + proton [periplasm] → M1 Glucuronide [cytosol] + proton [cytosol]

617. beta-glucuronidase reaction product export Gemfibrozil M1 (4-Ring Hydroxylated Metabolite), periplasmatic
   Gemfibrozil M1 (4-Ring Hydroxylated Metabolite) [cytosol] → Gemfibrozil M1 (4-Ring Hydroxylated Metabolite) [periplasm]

618. Gemfibrozil M1 (4-Ring Hydroxylated Metabolite) diffusion extracellular to periplasm
   Gemfibrozil M1 (4-Ring Hydroxylated Metabolite) [extracellular space] ⇌ Gemfibrozil M1 (4-Ring Hydroxylated Metabolite) [periplasm]

619. beta-glucuronidase reaction product export Gemfibrozil, periplasmatic
   Gemfibrozil [cytosol] → Gemfibrozil [periplasm]

620. Gemfibrozil diffusion extracellular to periplasm
   Gemfibrozil [extracellular space] ⇌ Gemfibrozil [periplasm]

621. Guanosine diffusion extracellular to periplasm
   Guanosine [extracellular space] ⇌ Guanosine [periplasm]

622. Guanosine Transport in via Proton Symport Reversible, periplasmatic
   Guanosine [periplasm] + proton [periplasm] ⇌ Guanosine [cytosol] + proton [cytosol]

623. glucuronide-thiomethyl-acetaminophen conjugate diffusion extracellular to periplasm
   glucuronide-thiomethyl-acetaminophen conjugate [extracellular space] ⇌ glucuronide-thiomethyl-acetaminophen conjugate [periplasm]

624. Glucuronate transport in via proton symport glucuronide-thiomethyl-acetaminophen conjugate, periplasmatic
   glucuronide-thiomethyl-acetaminophen conjugate [periplasm] + proton [periplasm] → glucuronide-thiomethyl-acetaminophen conjugate [cytosol] + proton [cytosol]

625. Water diffusion extracellular to periplasm
   Water [extracellular space] ⇌ Water [periplasm]

626. H2O Transport via Diffusion, periplasmatic
   Water [periplasm] ⇌ Water [cytosol]

627. hydrogen transport, periplasmatic
   Hydrogen [cytosol] ⇌ Hydrogen [periplasm]

628. Hydrogen diffusion extracellular to periplasm
   Hydrogen [extracellular space] ⇌ Hydrogen [periplasm]

629. Hexadecanoate (n-C16:0) diffusion extracellular to periplasm
   Hexadecanoate (n-C16:0) [extracellular space] ⇌ Hexadecanoate (n-C16:0) [periplasm]

630. Hexadecanoate transport via proton symport, periplasmatic
   proton [periplasm] + Hexadecanoate (n-C16:0) [periplasm] → proton [cytosol] + Hexadecanoate (n-C16:0) [cytosol]

631. hexanesulfonate diffusion extracellular to periplasm
   hexanesulfonate [extracellular space] ⇌ hexanesulfonate [periplasm]

632. hexanesulfonate transport via ABC system, periplasmatic
   ATP [cytosol] + Water [cytosol] + hexanesulfonate [periplasm] → ADP [cytosol] + proton [cytosol] + hexanesulfonate [cytosol] + hydrogenphosphate [cytosol]

633. Mercury (Hg+2) ABC transporter, periplasmatic
   ATP [cytosol] + Water [cytosol] + Hg2+ [cytosol] → ADP [cytosol] + proton [cytosol] + Hg2+ [periplasm] + hydrogenphosphate [cytosol]

634. Hg2+ diffusion extracellular to periplasm
   Hg2+ [extracellular space] ⇌ Hg2+ [periplasm]

635. L-histidine diffusion extracellular to periplasm
   L-histidine [extracellular space] ⇌ L-histidine [periplasm]

636. Transport of L-Histidine by Y+ Transporter, periplasmatic
   L-histidine [cytosol] ⇌ L-histidine [periplasm]

637. L-histidine transport via ABC system, periplasmatic, EC 3.6.3.21
   ATP [cytosol] + Water [cytosol] + L-histidine [periplasm] → ADP [cytosol] + proton [cytosol] + L-histidine [cytosol] + hydrogenphosphate [cytosol]

638. L histidine transport in via proton symport, periplasmatic
   proton [periplasm] + L-histidine [periplasm] → proton [cytosol] + L-histidine [cytosol]

639. Hesperetin 3,7-Diglucuronide diffusion extracellular to periplasm
   Hesperetin 3,7-Diglucuronide [extracellular space] ⇌ Hesperetin 3,7-Diglucuronide [periplasm]

640. Glucuronate transport in via proton symport Hesperetin 3 7-Diglucuronide, periplasmatic
   proton [periplasm] + Hesperetin 3,7-Diglucuronide [periplasm] → proton [cytosol] + Hesperetin 3,7-Diglucuronide [cytosol]

641. Hesperetin 3-O-Glucuronide 7-Sulfate diffusion extracellular to periplasm
   Hesperetin 3-O-Glucuronide 7-Sulfate [extracellular space] ⇌ Hesperetin 3-O-Glucuronide 7-Sulfate [periplasm]

642. Glucuronate transport in via proton symport Hesperetin 3-O-Glucuronide 7-Sulfate, periplasmatic
   proton [periplasm] + Hesperetin 3-O-Glucuronide 7-Sulfate [periplasm] → proton [cytosol] + Hesperetin 3-O-Glucuronide 7-Sulfate [cytosol]

643. Hesperetin 3-O-Glucuronide (Aglycone Of Hesperidin) diffusion extracellular to periplasm
   Hesperetin 3-O-Glucuronide (Aglycone Of Hesperidin) [extracellular space] ⇌ Hesperetin 3-O-Glucuronide (Aglycone Of Hesperidin) [periplasm]

644. Glucuronate transport in via proton symport Hesperetin 3-O-Glucuronide (Aglycone Of Hesperidin), periplasmatic
   proton [periplasm] + Hesperetin 3-O-Glucuronide (Aglycone Of Hesperidin) [periplasm] → proton [cytosol] + Hesperetin 3-O-Glucuronide (Aglycone Of Hesperidin) [cytosol]

645. beta-glucuronidase reaction product export Hesperetin 3-O-Glucuronide (Aglycone Of Hesperidin), periplasmatic
   Hesperetin 3-O-Glucuronide (Aglycone Of Hesperidin) [cytosol] → Hesperetin 3-O-Glucuronide (Aglycone Of Hesperidin) [periplasm]

646. beta-glucuronidase reaction product export Hesperetin 3-O-Sulfate, periplasmatic
   Hesperetin 3-O-Sulfate [cytosol] → Hesperetin 3-O-Sulfate [periplasm]

647. Hesperetin 3-O-Sulfate diffusion extracellular to periplasm
   Hesperetin 3-O-Sulfate [extracellular space] ⇌ Hesperetin 3-O-Sulfate [periplasm]

648. Hesperetin 7-O-Glucuronide 3-Sulfate diffusion extracellular to periplasm
   Hesperetin 7-O-Glucuronide 3-Sulfate [extracellular space] ⇌ Hesperetin 7-O-Glucuronide 3-Sulfate [periplasm]

649. Glucuronate transport in via proton symport Hesperetin 7-O-Glucuronide 3-Sulfate, periplasmatic
   proton [periplasm] + Hesperetin 7-O-Glucuronide 3-Sulfate [periplasm] → proton [cytosol] + Hesperetin 7-O-Glucuronide 3-Sulfate [cytosol]

650. Hesperetin 7-O-Glucuronide (Aglycone Of Hesperidin) diffusion extracellular to periplasm
   Hesperetin 7-O-Glucuronide (Aglycone Of Hesperidin) [extracellular space] ⇌ Hesperetin 7-O-Glucuronide (Aglycone Of Hesperidin) [periplasm]

651. Glucuronate transport in via proton symport Hesperetin 7-O-Glucuronide (Aglycone Of Hesperidin), periplasmatic
   proton [periplasm] + Hesperetin 7-O-Glucuronide (Aglycone Of Hesperidin) [periplasm] → proton [cytosol] + Hesperetin 7-O-Glucuronide (Aglycone Of Hesperidin) [cytosol]

652. beta-glucuronidase reaction product export Hesperetin 7-O-Glucuronide (Aglycone Of Hesperidin), periplasmatic
   Hesperetin 7-O-Glucuronide (Aglycone Of Hesperidin) [cytosol] → Hesperetin 7-O-Glucuronide (Aglycone Of Hesperidin) [periplasm]

653. beta-glucuronidase reaction product export Hesperetin 7-O-Sulfate, periplasmatic
   Hesperetin 7-O-Sulfate [cytosol] → Hesperetin 7-O-Sulfate [periplasm]

654. Hesperetin 7-O-Sulfate diffusion extracellular to periplasm
   Hesperetin 7-O-Sulfate [extracellular space] ⇌ Hesperetin 7-O-Sulfate [periplasm]

655. beta-glucuronidase reaction product export Hesperetin, periplasmatic
   Hesperetin [cytosol] → Hesperetin [periplasm]

656. Hesperetin diffusion extracellular to periplasm
   Hesperetin [extracellular space] ⇌ Hesperetin [periplasm]

657. Hypoxanthine diffusion extracellular to periplasm
   Hypoxanthine [extracellular space] ⇌ Hypoxanthine [periplasm]

658. Hypoxanthine transport irreversible, periplasmatic
   Hypoxanthine [periplasm] → Hypoxanthine [cytosol]

659. proton diffusion extracellular to periplasm
   proton [extracellular space] ⇌ proton [periplasm]

660. ibuprofen acyl glucuronide diffusion extracellular to periplasm
   ibuprofen acyl glucuronide [extracellular space] ⇌ ibuprofen acyl glucuronide [periplasm]

661. Glucuronate transport in via proton symport ibuprofen acyl glucuronide, periplasmatic
   proton [periplasm] + ibuprofen acyl glucuronide [periplasm] → proton [cytosol] + ibuprofen acyl glucuronide [cytosol]

662. beta-glucuronidase reaction product export ibuprofen-S, periplasmatic
   ibuprofen-S [cytosol] → ibuprofen-S [periplasm]

663. ibuprofen-S diffusion extracellular to periplasm
   ibuprofen-S [extracellular space] ⇌ ibuprofen-S [periplasm]

664. L-Idonate diffusion extracellular to periplasm
   L-Idonate [extracellular space] ⇌ L-Idonate [periplasm]

665. L-idonate transport via proton symport, reversible, periplasmatic, EC 3.6.3
   proton [periplasm] + L-Idonate [periplasm] ⇌ proton [cytosol] + L-Idonate [cytosol]

666. L-isoleucine diffusion extracellular to periplasm
   L-isoleucine [extracellular space] ⇌ L-isoleucine [periplasm]

667. L-isoleucine transport via ABC system, periplasmatic
   ATP [cytosol] + Water [cytosol] + L-isoleucine [periplasm] → ADP [cytosol] + proton [cytosol] + L-isoleucine [cytosol] + hydrogenphosphate [cytosol]

668. L-isoleucine reversible transport via proton symport, periplasmatic
   proton [periplasm] + L-isoleucine [periplasm] ⇌ proton [cytosol] + L-isoleucine [cytosol]

669. Indomethacin Glucuronide diffusion extracellular to periplasm
   Indomethacin Glucuronide [extracellular space] ⇌ Indomethacin Glucuronide [periplasm]

670. Glucuronate transport in via proton symport Indomethacin Glucuronide, periplasmatic
   proton [periplasm] + Indomethacin Glucuronide [periplasm] → proton [cytosol] + Indomethacin Glucuronide [cytosol]

671. beta-glucuronidase reaction product export Indomethacin, periplasmatic
   Indomethacin [cytosol] → Indomethacin [periplasm]

672. Indomethacin diffusion extracellular to periplasm
   Indomethacin [extracellular space] ⇌ Indomethacin [periplasm]

673. indole-3-acetate diffusion extracellular to periplasm
   indole-3-acetate [extracellular space] ⇌ indole-3-acetate [periplasm]

674. Indole-3-acetate transport in via proton symport reversible, periplasmatic
   proton [periplasm] + indole-3-acetate [periplasm] ⇌ proton [cytosol] + indole-3-acetate [cytosol]

675. Indole diffusion extracellular to periplasm
   Indole [extracellular space] ⇌ Indole [periplasm]

676. Indole transport via proton symport, reversible, periplasmatic
   proton [periplasm] + Indole [periplasm] ⇌ proton [cytosol] + Indole [cytosol]

677. Inosine diffusion extracellular to periplasm
   Inosine [extracellular space] ⇌ Inosine [periplasm]

678. Inosine Transport in via Proton Symport, Reversible, periplasmatic
   proton [periplasm] + Inosine [periplasm] ⇌ proton [cytosol] + Inosine [cytosol]

679. Indanyl Glucuronide M1 diffusion extracellular to periplasm
   Indanyl Glucuronide M1 [extracellular space] ⇌ Indanyl Glucuronide M1 [periplasm]

680. Glucuronate transport in via proton symport Indanyl Glucuronide M1, periplasmatic
   proton [periplasm] + Indanyl Glucuronide M1 [periplasm] → proton [cytosol] + Indanyl Glucuronide M1 [cytosol]

681. beta-glucuronidase reaction product export Indinavir, periplasmatic
   Indinavir [cytosol] → Indinavir [periplasm]

682. Indinavir diffusion extracellular to periplasm
   Indinavir [extracellular space] ⇌ Indinavir [periplasm]

683. Isethionic acid diffusion extracellular to periplasm
   Isethionic acid [extracellular space] ⇌ Isethionic acid [periplasm]

684. isethionate transport via ABC system, periplasmatic
   ATP [cytosol] + Water [cytosol] + Isethionic acid [periplasm] → ADP [cytosol] + proton [cytosol] + Isethionic acid [cytosol] + hydrogenphosphate [cytosol]

685. Isoniazid diffusion extracellular to periplasm
   Isoniazid [extracellular space] ⇌ Isoniazid [periplasm]

686. Isoniazid permease, periplasmatic
   Isoniazid [periplasm] ⇌ Isoniazid [cytosol]

687. Isosorbide 5-Mononitrate 2-Beta-D-Glucuronide diffusion extracellular to periplasm
   Isosorbide 5-Mononitrate 2-Beta-D-Glucuronide [extracellular space] ⇌ Isosorbide 5-Mononitrate 2-Beta-D-Glucuronide [periplasm]

Subsystem: Transport, periplasmatic